One subsystem of AGORA2 Staphylococcus saprophyticus subsp saprophyticus ATCC 15305, a genome-scale metabolic model of Staphylococcus saprophyticus subsp saprophyticus ATCC 15305, version 2.01: 9 reactions and 7 genes.

- cellobiose + Water -> 2 D-glucose in the cytosol. 1,4-beta-D-Glucan glucohydrolase (EC 3.2.1.21), encoded by g.966.peg.272.
- Water + alpha-Methyl-D-glucoside <-> D-glucose + methanol in the cytosol. beta-glucosidase (methyl-alpha-D-glucoside) (EC 3.2.1.21), encoded by g.966.peg.272.
- Water + beta-Methylglucoside <-> D-glucose + methanol in the cytosol. beta-glucosidase (EC 3.2.1.21), encoded by g.966.peg.272.
- Water + Sucrose 6-phosphate -> D-Fructose + D-Glucose 6-phosphate in the cytosol. beta-fructofuranosidase (EC 3.2.1.26), encoded by g.966.peg.2078.
- 3-Phospho-D-glyceroyl phosphate + D-Glucose 1-phosphate <-> 3-Phospho-D-glycerate + Alpha-D-Glucose 1,6-bisphosphate in the cytosol. 3 phospho D glyceroyl phosphate alpha D glucose 1 phosphate 6 phosphotransferase, encoded by g.966.peg.737.
- Water + Maltose -> 2 D-glucose in the cytosol. Alpha-Glucosidase (EC 3.2.1.20), encoded by g.966.peg.922.
- Water + Maltose 6-phosphate -> D-Glucose 6-phosphate + D-glucose in the cytosol. maltose-6-phosphate hydrolase (EC 3.2.1.122), no gene assigned.
- Acetyl-CoA + Maltose <-> Acetyl-maltose + Coenzyme A in the cytosol. maltose O-acetyltransferase (EC 2.3.1.79), encoded by g.966.peg.1476 or g.966.peg.704.
- Water + alpha,alpha-Trehalose 6-phosphate -> D-Glucose 6-phosphate + D-glucose in the cytosol. trehalose-6-phosphate hydrolase (EC 3.2.1.93), encoded by g.966.peg.1691.

Subsystem: Starch and sucrose metabolism